Cardiolipin Biosynthesis CL(12:0/15:1(11Z)/20:1(11Z)/23:1(9Z)) (PW007027)

Organism: Saccharomyces cerevisiae S288C
Source: YMDB

Proteins
Probable 1-acyl-sn-glycerol-3-phosphate acyltransferase (SLC1, YDL052C, P33333); Glycerol-3-phosphate O-acyltransferase 1 (GPT1, YBL011W, P32784); Glycerol-3-phosphate O-acyltransferase 2 (GPT2, YKR067W, P36148); Lysophospholipid acyltransferase (ALE1, YOR175C, Q08548); CDP-diacylglycerol--glycerol-3-phosphate 3-phosphatidyltransferase (PGS1, YCL004W, P25578); Phosphatidate cytidylyltransferase (CDS1, YBR029C, P38221); Cardiolipin synthase (CRD1, YDL142C, Q07560); Lipase 5 (TGL5, YOR081C, Q12043); Lipase 4 (TGL4, YKR089C, P36165); Phosphatidylglycerophosphatase GEP4, mitochondrial (GEP4, YHR100C, P38812); Taz1p (N1NWI7); Cld1p (N1P9W4); Mitochondrial distribution and morphology protein 35 (MDM35, YKL053C-A, O60200); Mitochondrial distribution and morphology protein 10 (MDM10, YAL010C, P18409); Maintenance of mitochondrial morphology protein 1 (MMM1, YLL006W, P41800); Mitochondrial distribution and morphology protein 34 (MDM34, YGL219C, P53083); Phosphatidate cytidylyltransferase, mitochondrial (TAM41, YGR046W, P53230); Protein UPS1, mitochondrial (UPS1, YLR193C, Q05776); Lysophosphatidic acid:oleoyl-CoA acyltransferase 1 (LOA1, YPR139C, Q06508); Mitochondrial distribution and morphology protein 12 (MDM12, YOL009C, Q92328)

Metabolites
Coenzyme A; Glycerol 3-phosphate; Pyrophosphate; LPA(16:0/0:0); Cytidine triphosphate; Palmityl-CoA; Dihydroxyacetone phosphate; Cytidine monophosphate; NADPH; NADP; hexadec-2-enoyl-CoA; palmitoyl-CoA; hydron; water; phosphate; PA(16:0/16:1(9Z)); CL(12:0/15:1(11Z)/20:1(11Z)/23:1(9Z)); 1-MLCL(0:0/16:0/16:0/16:0); 2-MLCL(16:0/16:0/16:0/0:0); CDP-DG(12:0/15:1(11Z)); CDP-DG(20:1(11Z)/23:1(9Z)); PA(12:0/15:1(11Z)); PGP(16:0/16:0); PG(16:0/16:0); Glycerone phosphate

Reactions of these enzymes among the pathway's metabolites
1. PA(12:0/15:1(11Z)) + Hydrogen Ion + Cytidine triphosphate => Pyrophosphate + CDP-DG(12:0/15:1(11Z)); enzyme: Phosphatidate cytidylyltransferase (CDS1), Phosphatidate cytidylyltransferase, mitochondrial (TAM41)
2. CDP-DG(12:0/15:1(11Z)) + Glycerol 3-phosphate => PGP(16:0/16:0) + Hydrogen Ion + Cytidine monophosphate; enzyme: CDP-diacylglycerol--glycerol-3-phosphate 3-phosphatidyltransferase (PGS1)
3. PGP(16:0/16:0) + water => phosphate + PG(16:0/16:0); enzyme: Phosphatidylglycerophosphatase GEP4, mitochondrial (GEP4)
4. PG(16:0/16:0) + CDP-DG(20:1(11Z)/23:1(9Z)) => Cytidine monophosphate + Hydrogen Ion + CL(12:0/15:1(11Z)/20:1(11Z)/23:1(9Z)); enzyme: Cardiolipin synthase (CRD1)
5. CL(12:0/15:1(11Z)/20:1(11Z)/23:1(9Z)) => 1-MLCL(0:0/16:0/16:0/16:0); enzyme: Cld1p (N1P9W4)
6. 2-MLCL(16:0/16:0/16:0/0:0) => CL(12:0/15:1(11Z)/20:1(11Z)/23:1(9Z)); enzyme: Taz1p (N1NWI7)